SRR9275334.asm1 (Gibbons-Lab/2021_microbiome_course_data): Anaplerotic Reactions
Organism: an organism or community that the file does not name
4 reactions and 5 genes.
The model file names no subsystems; reactions are grouped by the subsystem or pathway that their identifiers have in BiGG, VMH, KEGG or MetaCyc, so a group may be only a fragment of its pathway.

- L-Malate + Nicotinamide adenine dinucleotide phosphate => CO2 + Nicotinamide adenine dinucleotide phosphate - reduced + Pyruvate in the cytosol. Malic enzyme (NADP) (EC 1.1.1.40), encoded by k141_29_13.
- H2O + Diphosphate => H+ + 2 Phosphate in the cytosol. Inorganic diphosphatase (EC 3.6.1.1), encoded by k141_21_33 or k141_29_62 or k141_41_16.
- H2O + Inorganic triphosphate => H+ + Phosphate + Diphosphate in the cytosol. Inorganic triphosphatase (EC 3.6.1.25), encoded by k141_29_62 or k141_41_16.
- CO2 + H2O + Phosphoenolpyruvate => H+ + Oxaloacetate + Phosphate in the cytosol. Phosphoenolpyruvate carboxylase (EC 4.1.1.31), encoded by k141_44_158.

Genes: k141_29_13, k141_21_33, k141_29_62, k141_41_16, k141_44_158